# Histidine metabolism - Saccharolobus islandicus L.D.8.5
KEGG pathway sii00340
Organism: Saccharolobus islandicus L.D.8.5 (Prokaryotes > Archaea > Thermoproteota > Saccharolobus)
Projected from a reference pathway through KEGG orthologs, so not all of it need apply to this organism.
Only part of this genome's gene assignments is listed here.
Class: Metabolism > Amino acid metabolism

[Histidine biosynthesis, PRPP => histidine (module M00026, partly present)]
1) 5-Phospho-alpha-D-ribose 1-diphosphate <=> 1-(5-Phospho-D-ribosyl)-ATP. 1-(5-Phospho-D-ribosyl)-ATP + Diphosphate <=> ATP + 5-Phospho-alpha-D-ribose 1-diphosphate (R01071, EC 2.4.2.17). Catalysed by ATP phosphoribosyltransferase: LD85_1746.
2) 1-(5-Phospho-D-ribosyl)-ATP => Phosphoribosyl-AMP. 1-(5-Phospho-D-ribosyl)-ATP + H2O <=> Phosphoribosyl-AMP + Diphosphate (R04035, EC 3.6.1.31). Catalysed by phosphoribosyl-ATP pyrophosphohydrolase: LD85_1741.
3) Phosphoribosyl-AMP => 5-(5-Phospho-D-ribosylaminoformimino)-1-(5-phosphoribosyl)-imidazole-4-carboxamide. Phosphoribosyl-AMP + H2O <=> 5-(5-Phospho-D-ribosylaminoformimino)-1-(5-phosphoribosyl)-imidazole-4-carboxamide (R04037, EC 3.5.4.19). Catalysed by phosphoribosyl-AMP cyclohydrolase: LD85_1739.
4) 5-(5-Phospho-D-ribosylaminoformimino)-1-(5-phosphoribosyl)-imidazole-4-carboxamide <=> N-(5'-Phospho-D-1'-ribulosylformimino)-5-amino-1-(5''-phospho-D-ribosyl)-4-imidazolecarboxamide (R04640, EC 5.3.1.16). Catalysed by phosphoribosylformimino-5-aminoimidazole carboxamide ribotide isomerase: LD85_1745.
5) N-(5'-Phospho-D-1'-ribulosylformimino)-5-amino-1-(5''-phospho-D-ribosyl)-4-imidazolecarboxamide => D-erythro-1-(Imidazol-4-yl)glycerol 3-phosphate. N-(5'-Phospho-D-1'-ribulosylformimino)-5-amino-1-(5''-phospho-D-ribosyl)-4-imidazolecarboxamide + L-Glutamine <=> D-erythro-1-(Imidazol-4-yl)glycerol 3-phosphate + 1-(5'-Phosphoribosyl)-5-amino-4-imidazolecarboxamide + L-Glutamate (R04558, EC 4.3.2.10). Catalysed by imidazole glycerol-phosphate synthase subunit HisF: LD85_1743; imidazole glycerol-phosphate synthase subunit HisH: LD85_1740.
6) D-erythro-1-(Imidazol-4-yl)glycerol 3-phosphate => 3-(Imidazol-4-yl)-2-oxopropyl phosphate. Reaction R03457.
7) 3-(Imidazol-4-yl)-2-oxopropyl phosphate <=> L-Histidinol phosphate. Reaction R03243.
8) L-Histidinol phosphate => L-Histidinol. Reaction R03013.
9) L-Histidinol => L-Histidinal. L-Histidinol + NAD+ <=> L-Histidinal + NADH + H+ (R03012, EC 1.1.1.23). Catalysed by histidinol dehydrogenase: LD85_1742.
10) L-Histidinal => L-Histidine. L-Histidinal + H2O + NAD+ <=> L-Histidine + NADH + H+ (R01163, EC 1.1.1.23). Catalysed by histidinol dehydrogenase: LD85_1742.
